1496.6004.PATRIC.KEGGprot.bhi (csbl/cdifficile_diet_interactions): Nitrogen metabolism
Organism: an organism or community that the file does not name
7 reactions and 19 genes.
The model file names no subsystems; reactions are grouped by the subsystem or pathway that their identifiers have in BiGG, VMH, KEGG or MetaCyc, so a group may be only a fragment of its pathway.
Identifiers like cdf:CD630_28420 are KEGG genes, often of other species, which seem to stand in for this genome's matching genes.

1. Nitrile aminohydrolase (rxn00388_c), EC 3.5.5.1, 3.5.5.2, 3.5.5.5
   R-CN + 2 H2O ⇌ Carboxylic acid + NH3  (cytosol)
   Genes: cdf:CD630_28420 or lrs:PX52LOC_04805

2. Hydroxylamine Reductase (Nadh) (rxn27936_c), EC 1.7.1.10, 1.7.99.1
   Hydroxylamine + NADH + 2 H+ → H2O + NAD + NH3  (cytosol)
   Genes: cdf:CD630_21680

3. ATP:carbamate phosphotransferase (rxn01016_c), EC 2.7.2.2
   Carbamate + ATP ⇌ ADP + Carbamoylphosphate  (cytosol)
   Genes: cdf:CD630_35880 or haxi:HAALTHF_04080n or cdf:CD630_35910 or cdf:CD630_35890 or ctc:CTC_01706 or cdf:CD630_35900

4. ethylnitronate:oxygen 2-oxidoreductase (nitrite-forming) (rxn14250_c), EC 1.13.12.16
   Ethylnitronate + O2 + H+ + FMNH2 ⇌ H2O + FMN + Acetaldehyde + Nitrite  (cytosol)
   Genes: amij:EQM06_11510 or pdc:CDIF630_02349

5. ammonium-hydroxide:NADP+ oxidoreductase (rxn14028_c), EC 1.7.1.4
   Nitrite + 3 NADH + 4 H+ → NH4OH + H2O + 3 NAD  (cytosol)
   Genes: ctc:CTC_02521 or fva:FV113G1_06790 or cad:Curi_c17840 or cbj:H04402_01403

6. Ferredoxin--Nitrite Reductase (rxn32447_c), EC 1.7.7.1
   7 H+ + Nitrite + 6 Reducedferredoxin ⇌ 2 H2O + NH3 + 6 Oxidizedferredoxin  (cytosol)
   Genes: cdf:CD630_24310

7. reduced ferredoxin:dinitrogen oxidoreductase (ATP-hydrolysing) (rxn06874_c), EC 1.18.6.1
   N2 + 16 H2O + 16 ATP + 8 Reducedferredoxin ⇌ H2 + 16 ADP + 16 Phosphate + 2 NH3 + 6 H+ + 8 Oxidizedferredoxin  (cytosol)
   Genes: mzi:HWN40_01995 or metf:CFE53_03355 or psa:PST_1326

Genes: ctc:CTC_02521, fva:FV113G1_06790, cad:Curi_c17840, cbj:H04402_01403, cdf:CD630_28420, lrs:PX52LOC_04805, cdf:CD630_21680, cdf:CD630_35880, haxi:HAALTHF_04080n, cdf:CD630_35910, cdf:CD630_35890, ctc:CTC_01706, cdf:CD630_35900, amij:EQM06_11510, pdc:CDIF630_02349, mzi:HWN40_01995, metf:CFE53_03355, psa:PST_1326, cdf:CD630_24310